One subsystem of B_wexlerae (DriesClose/Validation-PaRMMoSaHN), a genome-scale metabolic model of an organism or community that the file does not name: 6 reactions and 4 genes.

1. ATP:nicotinamide-nucleotide adenylyltransferase, EC 2.7.7.18
   ATP + Nicotinamide ribonucleotide <-> PPi + NAD  (cytosol)
   Genes: KMAKEL_19415

2. glycerone phosphate:iminosuccinate alkyltransferase (cyclizing), EC 2.5.1.72
   Iminoaspartate + Glycerone-phosphate -> 2 H2O + Phosphate + Quinolinate  (cytosol)
   Genes: KMAKEL_05345

3. Nicotinate-nucleotide:pyrophosphate phosphoribosyltransferase (carboxylating), EC 2.4.2.19
   H+ + PRPP + Quinolinate -> PPi + CO2 + Nicotinate ribonucleotide  (cytosol)
   Genes: KMAKEL_05355

4. ATP:nicotinamide-nucleotide adenylyltransferase, EC 2.7.7.18
   ATP + Nicotinate ribonucleotide <-> PPi + Deamido-NAD  (cytosol)
   Genes: KMAKEL_19415

5. deamido-NAD+:ammonia ligase (AMP-forming), EC 6.3.5.1
   NH3 + ATP + Deamido-NAD -> PPi + 2 H+ + NAD + AMP  (cytosol)
   Genes: KMAKEL_14305

6. Deamido-NAD+:L-glutamine amido-ligase (AMP-forming), EC 6.3.5.1
   H2O + ATP + L-Glutamine + Deamido-NAD -> PPi + 2 H+ + NAD + L-Glutamate + AMP  (cytosol)
   Genes: KMAKEL_14305

Subsystem: NAD de novo biosynthesis III